bin_009 (David-Lee86/min-com-choc): peptidoglycan maturation (meso-diaminopimelate containing)
Organism: an organism or community that the file does not name
12 reactions and 9 genes.

reaction | equation | compartment | EC | gene rule | PMID
RXN-16650 | a nascent peptidoglycan with (L-alanyl-γ-D-glutamyl-meso-2,6-diaminopimeloyl-D-alanyl-D-alanine) pentapeptide + β-D-GlcNAc-(1→4)-Mur2Ac(oyl-L-Ala-γ-D-Glu-DAP-D-Ala-D-Ala)-PP-Und => a nascent peptidoglycan with (L-alanyl-γ-D-glutamyl-meso-2,6-diaminopimeloyl-D-alanyl-D-alanine) pentapeptide + di-trans,octa-cis-undecaprenyl diphosphate | cytosol | - | (bin_009_contig4_81580_82959_+) or (bin_009_contig4_80252_81523_+) | -
peptidoglycan transpeptidase (Gram-negative bacteria) | a peptidoglycan internal segment with (L-alanyl-γ-D-glutamyl-meso-2,6-diaminopimeloyl-D-alanine) tetrapeptide + a nascent peptidoglycan with (L-alanyl-γ-D-glutamyl-meso-2,6-diaminopimeloyl-D-alanyl-D-alanine) pentapeptide => a nascent peptidoglycan with D,D cross-links (meso-diaminopimelate containing) + D-alanine | cytosol | - | (bin_009_contig14_15722_16228_+) or (bin_009_contig4_81580_82959_+) or (bin_009_contig14_14262_15335_+) or (bin_009_contig4_99534_100913_-) or (bin_009_contig4_80252_81523_+) or (bin_009_contig14_15392_15709_+) or (bin_009_contig12_32011_33054_-) or (bin_009_contig20_88895_90070_-) or (bin_009_contig4_98729_99505_-) | -
RXN-16689 | a nascent peptidoglycan with D,D cross-links (meso-diaminopimelate containing) => a mature peptidoglycan with D,D cross-links (meso-diaminopimelate containing) + di-trans,octa-cis-undecaprenyl diphosphate + H+ | cytosol | - | - | -
RXN-16649 | a nascent peptidoglycan with (L-alanyl-γ-D-glutamyl-meso-2,6-diaminopimeloyl-D-alanyl-D-alanine) pentapeptide + H2O => a nascent peptidoglycan with (L-alanyl-γ-D-glutamyl-meso-2,6-diaminopimeloyl-D-alanine) tetrapeptide + D-alanine | cytosol | - | (bin_009_contig14_15722_16228_+) or (bin_009_contig4_81580_82959_+) or (bin_009_contig14_14262_15335_+) or (bin_009_contig4_99534_100913_-) or (bin_009_contig4_80252_81523_+) or (bin_009_contig14_15392_15709_+) or (bin_009_contig12_32011_33054_-) or (bin_009_contig20_88895_90070_-) or (bin_009_contig4_98729_99505_-) | -
RXN-16660 | a nascent peptidoglycan with (L-alanyl-γ-D-glutamyl-meso-2,6-diaminopimeloyl-D-alanine) tetrapeptide + a peptidoglycan internal segment with (L-alanyl-γ-D-glutamyl-meso-2,6-diaminopimeloyl-D-alanine) tetrapeptide => a nascent peptidoglycan with L,D cross links (meso-diaminopimelate containing) + D-alanine | cytosol | - | - | -
RXN-16690 | a nascent peptidoglycan with L,D cross links (meso-diaminopimelate containing) => a mature peptidoglycan with L,D cross-links (meso-diaminopimelate containing) + di-trans,octa-cis-undecaprenyl diphosphate + H+ | cytosol | - | - | -
RXN-16664 | a nascent peptidoglycan with (L-alanyl-γ-D-glutamyl-meso-2,6-diaminopimeloyl-D-alanine) tetrapeptide + H2O => a nascent peptidoglycan with (L-alanyl-γ-D-glutamyl-meso-2,6-diaminopimelate) tripeptide + D-alanine | cytosol | - | - | -
RXN-16688 | a nascent peptidoglycan with (L-alanyl-γ-D-glutamyl-meso-2,6-diaminopimelate) tripeptide => a mature peptidoglycan with (L-alanyl-γ-D-glutamyl-meso-2,6-diaminopimelate) tripeptide + di-trans,octa-cis-undecaprenyl diphosphate + H+ | cytosol | - | - | -
RXN-16665 | a nascent peptidoglycan with (L-alanyl-γ-D-glutamyl-meso-2,6-diaminopimeloyl-D-alanine) tetrapeptide + glycine => a nascent peptidoglycan with (L-alanyl-γ-D-glutamyl-meso-2,6-diaminopimeloyl-glycine) tetrapeptide + D-alanine | cytosol | - | - | -
RXN-16691 | a nascent peptidoglycan with (L-alanyl-γ-D-glutamyl-meso-2,6-diaminopimeloyl-glycine) tetrapeptide => a mature peptidoglycan with (L-alanyl-γ-D-glutamyl-meso-2,6-diaminopimeloyl-glycine) tetrapeptide + H+ + di-trans,octa-cis-undecaprenyl diphosphate | cytosol | - | - | -
RXN-16687 | a nascent peptidoglycan with (L-alanyl-γ-D-glutamyl-meso-2,6-diaminopimeloyl-D-alanine) tetrapeptide => a mature peptidoglycan (with L-alanyl-γ-D-glutamyl-meso-2,6-diaminopimeloyl-D-alanine tetrapeptide) + di-trans,octa-cis-undecaprenyl diphosphate + H+ | cytosol | - | - | -
RXN-16685 | a nascent peptidoglycan with (L-alanyl-γ-D-glutamyl-meso-2,6-diaminopimeloyl-D-alanyl-D-alanine) pentapeptide => a mature peptidoglycan with (L-alanyl-γ-D-glutamyl-meso-2,6-diaminopimeloyl-D-alanyl-D-alanine) pentapeptide + di-trans,octa-cis-undecaprenyl diphosphate + H+ | cytosol | - | - | -